One subsystem of AGORA2 Capnocytophaga sp oral taxon 335 str F0486, a genome-scale metabolic model of Capnocytophaga sp oral taxon 335 str F0486, version 2.01: 30 reactions and 11 genes.

reaction | equation | compartment | EC | gene rule | PMID
3-deoxy-D-manno-octulosonic-acid 8-phosphate synthease, reversible | D-Arabinose 5-phosphate + H2O + Phosphoenolpyruvate <-> 3-Deoxy-D-manno-octulosonate 8-phosphate + phosphate | cytosol | 2.5.1.55 | HMPREF1320_RS01615 | -
3-deoxy-manno-octulosonate-8-phosphatase | H2O + 3-Deoxy-D-manno-octulosonate 8-phosphate -> 3-Deoxy-D-manno-2-octulosonate + phosphate | cytosol | 3.1.3.45 | HMPREF1320_RS04055 | -
3-deoxy-manno-octulosonate cytidylyltransferase | CTP + 3-Deoxy-D-manno-2-octulosonate -> CMP-3-deoxy-D-manno-octulosonate + Diphosphate | cytosol | 2.7.7.38 | HMPREF1320_RS06130 | -
3-deoxy-D-manno-octulosonic acid transferase | CMP-3-deoxy-D-manno-octulosonate + KDO-lipid IV(A) <-> CMP + H+ + KDO(2)-lipid IV(A) | cytosol | 2.4.99.13 | HMPREF1320_RS01705 | -
Endotoxin Synthesis (lauroyl transferase) | Dodecanoyl-ACP (n-C12:0ACP) + KDO(2)-lipid IV(A) -> acyl carrier protein + KDO(2)-lipid IV(A) with laurate | cytosol | 2.3.1.- | HMPREF1320_RS06385 | -
Endotoxin Synthesis (myristoyl transferase) | KDO(2)-lipid IV(A) with laurate + Myristoyl-ACP (n-C14:0ACP) -> acyl carrier protein + KDO(2)-lipid (A) | cytosol | 2.3.1.- | - | -
heptosyltransferase I (LPS core synthesis) | ADP-L-glycero-D-manno-heptose + KDO(2)-lipid (A) -> ADP + H+ + heptosyl-kdo2-lipidA | cytosol | 2.4.1.- | - | -
heptosyltransferase II (LPS core synthesis) | ADP-L-glycero-D-manno-heptose + heptosyl-kdo2-lipidA -> ADP + H+ + heptosyl-heptosyl-kdo2-lipidA | cytosol | 2.4.1.- | - | -
LPS heptose kinase I (LPS core synthesis) | ATP + heptosyl-heptosyl-kdo2-lipidA -> ADP + H+ + phospho-heptosyl-heptosyl-kdo2-lipidA | cytosol | 2.7.1.166 | - | -
heptosyltransferase III (LPS core synthesis) | ADP-L-glycero-D-manno-heptose + phospho-heptosyl-heptosyl-kdo2-lipidA -> ADP + H+ + heptosyl-phospho-heptosyl-heptosyl-kdo2-lipidA | cytosol | 2.4.1.- | - | -
LPS heptose kinase II (LPS core synthesis) | ATP + heptosyl-phospho-heptosyl-heptosyl-kdo2-lipidA -> ADP + H+ + phospho-heptosyl-phospho-heptosyl-heptosyl-kdo2-lipidA | cytosol | 2.7.1.167 | - | -
3-deoxy-D-manno-octulosonic acid transferase III (LPS core biosynthesis) | CMP-3-deoxy-D-manno-octulosonate + phospho-heptosyl-phospho-heptosyl-heptosyl-kdo2-lipidA -> CMP + H+ + kdo-phospho-heptosyl-phospho-heptosyl-heptosyl-kdo2-lipidA | cytosol | 2.4.99.12 | - | -
rhamnosyltransferase I (LPS core biosynthesis) | dTDP-L-rhamnose + kdo-phospho-heptosyl-phospho-heptosyl-heptosyl-kdo2-lipidA -> dTDP + H+ + inner core oligosaccharide lipid A (E coli) | cytosol | 2.4.1.- | - | -
glucosyltransferase I (LPS core synthesis) | inner core oligosaccharide lipid A (E coli) + UDPglucose -> glucosyl-inner core oligosaccharide lipid A + H+ + UDP | cytosol | 2.4.1.- | - | -
galactosyltransferase I (LPS core synthesis) | glucosyl-inner core oligosaccharide lipid A + UDPglucose -> galactosyl-glucosyl-inner core oligosaccharide lipid A + H+ + UDP | cytosol | 2.4.1.- | - | -
glucosyltransferase II (LPS core synthesis) | galactosyl-glucosyl-inner core oligosaccharide lipid A + UDPglucose -> glucosyl-galactosyl-glucosyl-inner core oligosaccharide lipid A + H+ + UDP | cytosol | 2.4.1.- | - | -
glucosyltransferase III (LPS core synthesis) | glucosyl-galactosyl-glucosyl-inner core oligosaccharide lipid A + UDPglucose -> glucosyl-glucosyl-galactosyl-glucosyl-inner core oligosaccharide lipid A + H+ + UDP | cytosol | 2.4.1.- | - | -
heptosyltransferase IV (LPS core synthesis) | ADP-L-glycero-D-manno-heptose + glucosyl-glucosyl-galactosyl-glucosyl-inner core oligosaccharide lipid A -> ADP + core oligosaccharide lipid A + H+ | cytosol | 2.4.1.56 | - | -
3-deoxy-D-manno-octulosonic acid transferase | CMP-3-deoxy-D-manno-octulosonate + 2,3,23-Tetrakis(beta-hydroxymyristoyl)-D-glucosaminyl-1,6-beta-D-glucosamine 1,4-bisphosphate -> CMP + H+ + KDO-lipid IV(A) | cytosol | 2.4.99.12 | HMPREF1320_RS01705 | -
sedoheptulose 7-phosphate isomerase (reversible) | Sedoheptulose 7-phosphate <-> D-Glycero-D-manno-heptose 7-phosphate | cytosol | 5.3.1.- | - | -
D-glycero-D-manno-heptose 7-phosphate kinase | ATP + D-Glycero-D-manno-heptose 7-phosphate -> ADP + D-Glycero-D-manno-heptose 1,7-bisphosphate + H+ | cytosol | 2.7.1.167, 2.7.7.70 | - | -
D-glycero-D-manno-heptose 1,7-bisphosphate phosphatase | D-Glycero-D-manno-heptose 1,7-bisphosphate + H2O -> D-Glycero-D-manno-heptose 1-phosphate + phosphate | cytosol | 3.1.3.82, 3.1.3.83 | - | -
D-glycero-D-manno-hepose 1-phosphate adenyltransferase | ATP + D-Glycero-D-manno-heptose 1-phosphate + H+ -> ADP-D-glycero-D-manno-heptose + Diphosphate | cytosol | 2.7.1.167, 2.7.7.70 | - | -
ADP-D-glycero-D-manno-heptose epimerase | ADP-D-glycero-D-manno-heptose -> ADP-L-glycero-D-manno-heptose | cytosol | 5.1.3.20 | - | -
dTDP-4-dehydrorhamnose reductase, reversible | dTDP-4-dehydro-6-deoxy-L-mannose(2-) + H+ + NADPH <-> dTDP-L-rhamnose + NADP+ | cytosol | 1.1.1.133 | HMPREF1320_RS02915 | -
UDP-3-O-acetylglucosamine deacetylase | H2O + UDP-3-O-(3-hydroxytetradecanoyl)-N-acetylglucosamine -> Acetate + UDP-3-O-(3-hydroxytetradecanoyl)-D-glucosamine | cytosol | 3.5.1.108 | - | -
UDP-3-O-(3-hydroxymyristoyl)glucosamine acyltransferase | (R)-3-Hydroxytetradecanoyl-[acyl-carrier protein] + UDP-3-O-(3-hydroxytetradecanoyl)-D-glucosamine -> acyl carrier protein + H+ + UDP-2,3-bis(3-hydroxytetradecanoyl)glucosamine | cytosol | 2.3.1.191 | HMPREF1320_RS08840 or HMPREF1320_RS08860 | -
Lipid A disaccaride synthase | 2,3-Bis(3-hydroxytetradecanoyl)-beta-D-glucosaminyl 1-phosphate + UDP-2,3-bis(3-hydroxytetradecanoyl)glucosamine -> H+ + Lipid A Disaccharide + UDP | cytosol | 2.4.1.182 | HMPREF1320_RS05980 | -
Tetraacyldisaccharide 4kinase | ATP + Lipid A Disaccharide -> ADP + H+ + 2,3,23-Tetrakis(beta-hydroxymyristoyl)-D-glucosaminyl-1,6-beta-D-glucosamine 1,4-bisphosphate | cytosol | 2.7.1.130 | HMPREF1320_RS07065 | -
UDP-sugar hydrolase | H2O + UDP-2,3-bis(3-hydroxytetradecanoyl)glucosamine -> 2 H+ + 2,3-Bis(3-hydroxytetradecanoyl)-beta-D-glucosaminyl 1-phosphate + UMP | cytosol | 3.6.1.45 | HMPREF1320_RS10100 | -

Genes: HMPREF1320_RS01705, HMPREF1320_RS06385, HMPREF1320_RS06130, HMPREF1320_RS04055, HMPREF1320_RS01615, HMPREF1320_RS05980, HMPREF1320_RS02915, HMPREF1320_RS07065, HMPREF1320_RS08840, HMPREF1320_RS08860, HMPREF1320_RS10100

Subsystem: Lipopolysaccharide biosynthesis